GCF_001422865 (apachecolab/GEM-Generation-Pipeline): Pyruvate metabolism
Organism: an organism or community that the file does not name
11 reactions and 16 genes.
The model file names no subsystems; reactions are grouped by the subsystem or pathway that their identifiers have in BiGG, VMH, KEGG or MetaCyc, so a group may be only a fragment of its pathway.

- Acetate + ATP + CoA -> Acetyl-CoA + AMP + Diphosphate in the cytosol. Acetyl-CoA synthetase (EC 6.2.1.1), encoded by WP_200914345.1 or WP_200914457.1 or WP_235497420.1.
- L-Lactaldehyde + NAD+ <-> H+ + Methylglyoxal + NADH in the cytosol. Alcohol dehydrogenase (L-lactaldehyde) (EC 1.1.1.21, 1.1.1.6, 1.1.1.78), encoded by WP_056575567.1.
- Reduced glutathione + Methylglyoxal -> (R)-S-Lactoylglutathione in the cytosol. GLYCS_I, encoded by WP_055970469.1 or WP_056573907.1.
- H2O + (R)-S-Lactoylglutathione -> Reduced glutathione + H+ + L-Lactate in the cytosol. GLYCS_II, encoded by WP_056575634.1.
- Acetol cytosol + H+ + NADPH -> (S)-Propane-1,2-diol + NADP+ in the cytosol. Aldose reductase (acetol), encoded by WP_056575718.1.
- FAD + L-Malate -> FADH2 + Oxaloacetate in the cytosol. (S)-Malate:(acceptor) oxidoreductase (EC 1.1.5.4), encoded by WP_235497451.1.
- H+ + Oxaloacetate -> CO2 + Pyruvate in the cytosol. Oxaloacetate decarboxylase (EC 1.1.1.38, 1.1.1.40, 4.1.1.3), encoded by WP_056575209.1.
- H+ [cytosol] + 2 Sodium [cytosol] + Oxaloacetate [cytosol] -> CO2 [cytosol] + 2 Sodium [periplasm] + Pyruvate [cytosol]. Oxaloacetate decarboxylase sodium pump, encoded by WP_200914499.1.
- ATP [cytosol] + H2O [cytosol] + Sodium [cytosol] -> ADP [cytosol] + H+ [cytosol] + Sodium [extracellular space] + Phosphate [cytosol]. Sodium transport out via ABC system (EC 3.6.3.15, 3.6.3.7), encoded by WP_055965646.1.
- Acetaldehyde + H+ + NADH <-> Ethanol + NAD+ in the cytosol. Alcohol dehydrogenase  reverse rxn  acetaldehyde   ethanol (EC 1.1.1.1, 1.1.1.71), encoded by WP_055960999.1 or WP_200914466.1.
- Ethanol + NAD+ <-> Acetaldehyde + H+ + NADH in the cytosol. Alcohol dehydrogenase (ethanol) (EC 1.1.1.1, 1.1.1.71), encoded by WP_055966704.1 or WP_055967040.1.

Genes: WP_200914345.1, WP_200914457.1, WP_235497420.1, WP_056575567.1, WP_055960999.1, WP_200914466.1, WP_055966704.1, WP_055967040.1, WP_056575718.1, WP_235497451.1, WP_055970469.1, WP_056573907.1, WP_056575634.1, WP_055965646.1, WP_056575209.1, WP_200914499.1